AGORA2 Helicobacter pylori UM066: Folate metabolism
Organism: Helicobacter pylori UM066
24 reactions and 19 genes.
Reactions are grouped by the subsystem they have in other AGORA2 strains.

1. 4-amino-4-deoxychorismate synthase (ADCS), EC 2.6.1.85
   chorismate + L-glutamine -> 4-amino-4-deoxychorismate + L-glutamate  (cytoplasm)
   Genes: N201_RS16755 or N201_RS16755 or N201_RS09765

2. 4-aminobenzoate synthase (ADCL), EC 4.1.3.38
   4-amino-4-deoxychorismate -> 4-Aminobenzoate + proton + Pyruvate  (cytoplasm)
   Genes: N201_RS09765

3. dihydropteroate synthase (DHPS), EC 2.5.1.15
   2-Amino-4-hydroxy-6-hydroxymethyl-7,8-dihydropteridine + 4-Aminobenzoate -> Dihydropteroate + Water  (cytoplasm)
   Genes: WP_015642403.1 or N201_RS12795 or WP_015642552.1

4. dihydrofolate synthase (DHFS), EC 6.3.2.12
   ATP + Dihydropteroate + L-glutamate -> ADP + 7,8-Dihydrofolate + proton + hydrogenphosphate  (cytoplasm)
   Genes: N201_RS15655 and N201_RS15655

5. dihydrofolate reductase (DHFOR2), EC 1.5.1.3
   7,8-Dihydrofolate + Nicotinamide adenine dinucleotide phosphate <-> Folate + Nicotinamide adenine dinucleotide phosphate - reduced  (cytoplasm)
   Genes: N201_RS12795

6. Dihydrofolate Reductase (DHFR), EC 1.5.1.3
   7,8-Dihydrofolate + proton + Nicotinamide adenine dinucleotide phosphate - reduced <-> Nicotinamide adenine dinucleotide phosphate + 5,6,7,8-Tetrahydrofolate  (cytoplasm)
   Genes: N201_RS12795

7. 5-Formyltetrahydrofolate:L-glutamate N-formiminotransferase (5MTHFGLUNFT)
   5-formyltetrahydrofolate(2-) + L-glutamate <-> proton + N-Formyl-L-glutamate + 5,6,7,8-Tetrahydrofolate  (cytoplasm)
   Genes: WP_015642477.1 or N201_RS13365

8. TetrahydrofolateL-glutamate gamma-ligase (ADP-forming) (FPGS_tm), EC 6.3.2.17
   ATP + L-glutamate + 5,6,7,8-Tetrahydrofolate -> ADP + proton + hydrogenphosphate + Tetrahydrofolyl-[Glu](2)  (cytoplasm)
   Genes: N201_RS15655 and N201_RS15655

9. Glutamate formiminotransferase (EC 2.1.2.5) @ Glutamate formyltransferase (GLUFORT)
   5-Formiminotetrahydrofolate + L-glutamate <-> N-Formimidoyl-L-glutamate + proton + 5,6,7,8-Tetrahydrofolate  (cytoplasm)
   Genes: N201_RS13365 or WP_015642477.1

10. Glycine Cleavage System (GLYCL), EC 2.1.2.10
   Glycine + Nicotinamide adenine dinucleotide + 5,6,7,8-Tetrahydrofolate -> Carbon dioxide + 5,10-Methylenetetrahydrofolate + Nicotinamide adenine dinucleotide - reduced + Ammonium  (cytoplasm)
   Genes: WP_015642606.1

11. Methylenetetrahydrofolate Dehydrogenase (NADP) (MTHFD), EC 1.5.1.5
   5,10-Methylenetetrahydrofolate + Nicotinamide adenine dinucleotide phosphate <-> 5,10-Methenyltetrahydrofolate + Nicotinamide adenine dinucleotide phosphate - reduced  (cytoplasm)
   Genes: N201_RS16345 and N201_RS16345

12. Methenyltetrahydrofolate Cyclohydrolase (MTHFC), EC 3.5.4.9
   Water + 5,10-Methenyltetrahydrofolate <-> 10-Formyltetrahydrofolate + proton  (cytoplasm)
   Genes: N201_RS16345 and N201_RS16345

13. Folylpolyglutamate Synthetase (10Fthf) (FPGS7), EC 6.3.2.17
   10-Formyltetrahydrofolate + ATP + 4 L-glutamate -> 10-formyltetrahydrofolate-[Glu](5) + ADP + 3 Water + proton + hydrogenphosphate  (cytoplasm)
   Genes: N201_RS15655 and N201_RS15655

14. formyltetrahydrofolate deformylase (FTHFD), EC 3.5.1.10
   10-Formyltetrahydrofolate + Water -> Formate + proton + 5,6,7,8-Tetrahydrofolate  (cytoplasm)
   Genes: WP_015642287.1 or N201_RS13750

15. 5-Methyltetrahydrofolate:NAD+ Oxidoreductase / Ec:1.5.1.20 (r0792)
   5-Methyltetrahydrofolate + Nicotinamide adenine dinucleotide <-> 2 proton + 5,10-Methylenetetrahydrofolate + Nicotinamide adenine dinucleotide - reduced  (cytoplasm)

16. dihydropteroate synthase (FOLD3), EC 2.5.1.15
   2-Amino-4-hydroxy-6-hydroxymethyl-7,8-dihydropteridine diphosphate + 4-Aminobenzoate -> Dihydropteroate + Diphosphate  (cytoplasm)
   Genes: N201_RS12795 or WP_015642403.1 or WP_015642552.1

17. Meso-diaminopimelate D-dehydrogenase (DAPMDH), EC 1.4.1.16
   meso-2,6-Diaminoheptanedioate + Water + Nicotinamide adenine dinucleotide phosphate <-> proton + L-2-Amino-6-oxopimelate + Nicotinamide adenine dinucleotide phosphate - reduced + Ammonium  (cytoplasm)
   Genes: WP_015642535.1

18. dihydroneopterin aldolase (DHNPA), EC 4.1.2.25
   Dihydroneopterin -> 2-Amino-4-hydroxy-6-hydroxymethyl-7,8-dihydropteridine + glycolaldehyde  (cytoplasm)
   Genes: N201_RS10905 or WP_000857004.1 or N201_RS11515

19. 2-amino-4-hydroxy-6-hydroxymethyldihydropteridine diphosphokinase (HPPK), EC 2.7.6.3
   2-Amino-4-hydroxy-6-hydroxymethyl-7,8-dihydropteridine + ATP -> 2-Amino-4-hydroxy-6-hydroxymethyl-7,8-dihydropteridine diphosphate + AMP + proton  (cytoplasm)
   Genes: N201_RS10335

20. 5-Formethyltetrahydrofolate Cyclo-Ligase (FTHFCL), EC 6.3.3.2
   5-formyltetrahydrofolate(2-) + ATP -> ADP + 5,10-Methenyltetrahydrofolate + hydrogenphosphate  (cytoplasm)
   Genes: N201_RS11155

21. GTP 7, 8-8, 9-Dihydrolase (r0120), EC 3.5.4.16
   GTP + Water -> Formamidopyrimidine nucleoside triphosphate  (cytoplasm)
   Genes: N201_RS12450

22. Formamidopyrimidine Nucleoside Triphosphate 7, 8-8, 9-Dihydrolase (r0775), EC 3.5.4.16
   Formamidopyrimidine nucleoside triphosphate + Water -> 2,5-Diaminopyrimidine nucleoside triphosphate + Formate + proton  (cytoplasm)
   Genes: N201_RS12450

23. GTP 7, 8-8, 9-Dihydrolase (r0777), EC 3.5.4.16
   2,5-Diaminopyrimidine nucleoside triphosphate -> 2,5-Diamino-6-(5-triphosphoryl-3,4-trihydroxy-2-oxopentyl)- amino-4-oxopyrimidine  (cytoplasm)
   Genes: N201_RS12450

24. 2-Amino-4-Hydroxy-6- (Erythro-1, 2, 3-Trihydroxypropyl) Dihydropteridine Triphosphate 7, 8-8, 9-Dihydrolase (r0708), EC 3.5.4.16
   7,8-dihydroneopterin 3-triphosphate(4-) + Water -> 2,5-Diamino-6-(5-triphosphoryl-3,4-trihydroxy-2-oxopentyl)- amino-4-oxopyrimidine  (cytoplasm)
   Genes: N201_RS12450

Genes: WP_015642477.1, N201_RS13365, N201_RS09765, N201_RS16755, WP_015642535.1, N201_RS12795, N201_RS15655, N201_RS10905, WP_000857004.1, N201_RS11515, WP_015642403.1, WP_015642552.1, N201_RS11155, WP_015642287.1, N201_RS13750, WP_015642606.1, N201_RS10335, N201_RS16345, N201_RS12450